One subsystem of universe_draft (cdanielmachado/carveme), a genome-scale metabolic model of an organism or community that the file does not name: 18 reactions.
The model file names no subsystems; reactions are grouped by the subsystem or pathway that their identifiers have in BiGG, VMH, KEGG or MetaCyc, so a group may be only a fragment of its pathway.

1. 5-hydroxyisourate amidohydrolase, EC 3.5.2.17
   H2O + 5-Hydroxyisourate <=> H+ + 5-Hydroxy-2-oxo-4-ureido-2,5-dihydro-1H-imidazole-5-carboxylate  (cytosol)

2. 2-oxo-4-hydroxy-4-carboxy-5-ureidoimidazoline decarboxylase
   H+ + 5-Hydroxy-2-oxo-4-ureido-2,5-dihydro-1H-imidazole-5-carboxylate <=> Allantoin + CO2  (cytosol)

3. Pyrophosphate phosphohydrolase EC:3.6.1.1
   H2O + Diphosphate <=> H+ + 2 Phosphate  (peroxisome/glyoxysome)

4. Adenosine 5-monophosphate phosphohydrolase Purine metabolism EC:3.1.3.5
   AMP + H2O <=> Adenosine + Phosphate  (mitochondria)

5. AMP:pyrophosphate phosphoribosyltransferase Purine metabolism EC:2.4.2.7, EC 2.4.2.8
   AMP + Diphosphate <=> Adenine + 5-Phospho-alpha-D-ribose 1-diphosphate  (extracellular space)

6. Facilitated diffusion
   Adenosine [cytosol] + Inosine [extracellular space] <=> Inosine [cytosol] + Adenosine [extracellular space]

7. Mitochondrial Carrier (MC) TCDB:2.A.29.20.1
   ATP [cytosol] + AMP [peroxisome/glyoxysome] <=> AMP [cytosol] + ATP [peroxisome/glyoxysome]

8. Facilitated diffusion
   ATP [cytosol] + Phosphate [mitochondria] <=> Phosphate [cytosol] + ATP [mitochondria]

9. Utilized transport, EC 2.7.4.6
   ADP [cytosol] + ATP [peroxisome/glyoxysome] <=> ATP [cytosol] + ADP [peroxisome/glyoxysome]

10. RE2888
   Hydrogen peroxide + Urate <=> Urea + Alloxan  (extracellular space)

11. RE2888
   Hydrogen peroxide + Urate <=> Alloxan + Urea  (nucleus)

12. Xanthine oxidase (hypoxanthine), EC 1.17.3.2
   H2O + Hypoxanthine + O2 <=> Hydrogen peroxide + Xanthine  (cytosol)

13. Xanthine  oxidase, EC 1.17.3.2
   H2O + O2 + Xanthine <=> Hydrogen peroxide + Urate  (cytosol)

14. RE2888
   Hydrogen peroxide + Urate <=> Urea + Alloxan  (cytosol)

15. Xanthine oxidase, EC 1.17.3.2
   H2O + O2 + Hypoxanthine <=> Hydrogen peroxide + Xanthine  (peroxisome/glyoxysome)

16. Xanthine dehydrogenase, peroxisomal, EC 1.17.1.4
   H2O + Nicotinamide adenine dinucleotide + Xanthine <=> H+ + Nicotinamide adenine dinucleotide - reduced + Urate  (peroxisome/glyoxysome)

17. Urate oxidase, EC 1.7.3.3
   H2O + O2 + Urate <=> Hydrogen peroxide + 5-Hydroxyisourate  (peroxisome/glyoxysome)

18. Xanthine  oxidase,peroxisomal, EC 1.17.3.2
   H2O + O2 + Xanthine <=> Hydrogen peroxide + Urate  (peroxisome/glyoxysome)

Subsystem: Purine catabolism